Roseobacter-litoralis-strain-B14 (27410/27410-2020-group-project-group11_-roseobacter): Transport
Organism: Roseobacter litoralis
112 reactions and 142 genes.
The model file names no subsystems; reactions are grouped by the subsystem or pathway that their identifiers have in BiGG, VMH, KEGG or MetaCyc, so a group may be only a fragment of its pathway.

1. 2  hydroxymethyl phenol transport inout via proton symport
   H+ [extracellular space] + 2 Hydroxymethyl phenol [extracellular space] <=> H+ [cytosol] + 2 Hydroxymethyl phenol [cytosol]

2. 2 Phosphoglycolate transport inout via proton symport
   H+ [extracellular space] + 2-Phosphoglycolate [extracellular space] <=> 2-Phosphoglycolate [cytosol] + H+ [cytosol]

3. 3  AMP transport inout via proton symport
   3'-AMP [extracellular space] + H+ [extracellular space] <=> H+ [cytosol] + 3'-AMP [cytosol]

4. 3  CMP transport in via proton symport
   3'-cmp [extracellular space] + H+ [extracellular space] <=> H+ [cytosol] + 3'-cmp [cytosol]

5. Guanosine 3  phsophate transport inout via proton symport
   3'-GMP [extracellular space] + H+ [extracellular space] <=> H+ [cytosol] + 3'-GMP [cytosol]

6. 3  UMP transport in via proton symport
   3'-UMP [extracellular space] + H+ [extracellular space] <=> H+ [cytosol] + 3'-UMP [cytosol]

7. 5 Methylthio D ribose transport inout via proton symport
   5-Methylthio-D-ribose [extracellular space] + H+ [extracellular space] <=> 5-Methylthio-D-ribose [cytosol] + H+ [cytosol]

8. N-Acetyl-D-glucosamine transport via PEP:Pyr PTS
   Phosphoenolpyruvate [cytosol] + N-Acetyl-D-glucosamine [extracellular space] => N-Acetyl-D-glucosamine 6-phosphate [cytosol] + Pyruvate [cytosol]
   Genes: WP_187432318.1 or (WP_187429094.1 and WP_187432318.1)

9. N acetyl D mannosamine proton symport
   N-Acetyl-D-mannosamine [extracellular space] + H+ [extracellular space] => N-Acetyl-D-mannosamine [cytosol] + H+ [cytosol]

10. L-alanine transport via ABC system
   ATP [cytosol] + H2O [cytosol] + L-Alanine [extracellular space] => ADP [cytosol] + L-Alanine [cytosol] + H+ [cytosol] + Phosphate [cytosol]
   Genes: (WP_187428777.1 and WP_187430677.1 and WP_187430683.1 and WP_187431518.1) or (WP_187428780.1 and WP_187430679.1 and WP_187431506.1 and WP_187431507.1 and WP_187431518.1)

11. L-arabinose transport via ABC system, EC 3.6.3.17
   ATP [cytosol] + H2O [cytosol] + L-Arabinose [extracellular space] => ADP [cytosol] + L-Arabinose [cytosol] + H+ [cytosol] + Phosphate [cytosol]
   Genes: (WP_187428221.1 and WP_187430354.1) or (WP_187429738.1 and WP_187429739.1)

12. Arbutin transport via PEPPyr PTS
   Phosphoenolpyruvate [cytosol] + Arbutin [extracellular space] => Arbutin 6-phosphate [cytosol] + Pyruvate [cytosol]
   Genes: WP_187429094.1 and WP_187432318.1

13. L-aspartate transport via ABC system, EC 3.6.3.21
   ATP [cytosol] + H2O [cytosol] + L-Aspartate [extracellular space] => ADP [cytosol] + L-Aspartate [cytosol] + H+ [cytosol] + Phosphate [cytosol]
   Genes: WP_187431266.1 and WP_187431268.1 and WP_187431269.1

14. Butanesulfonate transport via ABC system
   ATP [cytosol] + H2O [cytosol] + Butanesulfonate [extracellular space] => ADP [cytosol] + H+ [cytosol] + Phosphate [cytosol] + Butanesulfonate [cytosol]
   Genes: WP_187431236.1 and WP_187431674.1

15. Cadminum transport out via antiport
   Cadmium [cytosol] + H+ [extracellular space] + Potassium [extracellular space] => H+ [cytosol] + Potassium [cytosol] + Cadmium [extracellular space]

16. Cellobiose transport via ATP transporter
   ATP [cytosol] + H2O [cytosol] + Cellobiose [extracellular space] => ADP [cytosol] + H+ [cytosol] + Phosphate [cytosol] + Cellobiose [cytosol]
   Genes: WP_187430581.1

17. Choline transport via ABC system
   ATP [cytosol] + H2O [cytosol] + Choline [extracellular space] => ADP [cytosol] + Choline [cytosol] + H+ [cytosol] + Phosphate [cytosol]
   Genes: WP_187428627.1

18. Choline sulfate transport in via ABC system
   ATP [cytosol] + H2O [cytosol] + Choline sulfate [extracellular space] => ADP [cytosol] + H+ [cytosol] + Phosphate [cytosol] + Choline sulfate [cytosol]
   Genes: WP_187428627.1

19. L-carnitine transport via ABC system
   ATP [cytosol] + H2O [cytosol] + L-Carnitine [extracellular space] => ADP [cytosol] + L-Carnitine [cytosol] + H+ [cytosol] + Phosphate [cytosol]
   Genes: WP_187428627.1

20. Crotonobetaine transport in via ABC system
   ATP [cytosol] + H2O [cytosol] + Crotonobetaine [extracellular space] => ADP [cytosol] + Crotonobetaine [cytosol] + H+ [cytosol] + Phosphate [cytosol]
   Genes: WP_187428627.1

21. Copper export via ATPase, EC 3.6.3.4
   ATP [cytosol] + Cu2+ [cytosol] + H2O [cytosol] => ADP [cytosol] + H+ [cytosol] + Phosphate [cytosol] + Cu2+ [extracellular space]
   Genes: WP_187428509.1 or WP_187428684.1

22. Diacetyl transport out via proton antiport
   H+ [extracellular space] + Diacetyl [cytosol] => H+ [cytosol] + Diacetyl [extracellular space]

23. D-alanine transport via proton symport
   D-Alanine [extracellular space] + H+ [extracellular space] <=> D-Alanine [cytosol] + H+ [cytosol]
   Genes: WP_187430976.1

24. Dodecanoate transport via proton symport
   Dodecanoate (n-C12:0) [periplasm] + H+ [periplasm] => Dodecanoate (n-C12:0) [cytosol] + H+ [cytosol]
   Genes: WP_187429546.1

25. Dextrin transport in via proton symport
   H+ [extracellular space] + Dextrin [extracellular space] => H+ [cytosol] + Dextrin [cytosol]

26. Dihydroxyacetone transport via facilitated diffusion
   Dihydroxyacetone [extracellular space] <=> Dihydroxyacetone [cytosol]

27. Dipeptide transport via ABC system  cgly
   ATP [cytosol] + H2O [cytosol] + Cys-Gly [extracellular space] => ADP [cytosol] + Cys-Gly [cytosol] + H+ [cytosol] + Phosphate [cytosol]
   Genes: WP_187428710.1 and WP_187430550.1 and WP_187432260.1

28. D-serine transport via proton symport
   H+ [extracellular space] + D-Serine [extracellular space] <=> H+ [cytosol] + D-Serine [cytosol]
   Genes: WP_187430976.1

29. 1-deoxy-d-xyluose transport
   1-deoxy-D-xylulose [extracellular space] <=> 1-deoxy-D-xylulose [periplasm]

30. Ethanesulfonate transport via ABC system
   ATP [cytosol] + H2O [cytosol] + Ethanesulfonate [extracellular space] => ADP [cytosol] + H+ [cytosol] + Phosphate [cytosol] + Ethanesulfonate [cytosol]
   Genes: WP_187431236.1 and WP_187431674.1

31. Iron (II) transport via ABC system
   ATP [cytosol] + H2O [cytosol] + Fe2+ [extracellular space] => ADP [cytosol] + Fe2+ [cytosol] + H+ [cytosol] + Phosphate [cytosol]
   Genes: (WP_187430873.1 and WP_187431401.1) or (WP_187428646.1 and WP_187429868.1 and WP_187429869.1)

32. Iron (III) transport via ABC system, EC 3.6.3.30
   ATP [cytosol] + H2O [cytosol] + Fe3+ [extracellular space] => ADP [cytosol] + Fe3+ [cytosol] + H+ [cytosol] + Phosphate [cytosol]
   Genes: WP_187429872.1 or (WP_187430873.1 and WP_187431401.1)

33. D-fructose transport via PEP:Pyr PTS
   Phosphoenolpyruvate [cytosol] + D-Fructose [extracellular space] => D-Fructose 1-phosphate [cytosol] + Pyruvate [cytosol]
   Genes: WP_187428411.1 or WP_187432318.1 or (WP_187429094.1 and WP_187432318.1) or (WP_187428411.1 and WP_187429094.1 and WP_187432318.1)

34. D-galactose transport via ABC system, EC 3.6.3.17
   ATP [cytosol] + H2O [cytosol] + D-Galactose [extracellular space] => ADP [cytosol] + D-Galactose [cytosol] + H+ [cytosol] + Phosphate [cytosol]
   Genes: WP_187428567.1 or (WP_187430354.1 and WP_187431205.1)

35. D-galactonate transport via proton symport, reversible
   D-Galactonate [extracellular space] + H+ [extracellular space] <=> D-Galactonate [cytosol] + H+ [cytosol]
   Genes: WP_187432041.1

36. Galactarate transport in via proton symport
   H+ [extracellular space] + D Galactarate [extracellular space] => H+ [cytosol] + D Galactarate [cytosol]
   Genes: WP_187432041.1

37. Galactitol transport via PEP:Pyr PTS
   Phosphoenolpyruvate [cytosol] + Galactitol [extracellular space] => Galactitol 1-phosphate [cytosol] + Pyruvate [cytosol]
   Genes: WP_187432318.1

38. D-glucosamine transport via PEP:Pyr PTS
   Phosphoenolpyruvate [cytosol] + D-Glucosamine [extracellular space] => D-Glucosamine 6-phosphate [cytosol] + Pyruvate [cytosol]
   Genes: WP_187432318.1 or (WP_187429094.1 and WP_187432318.1)

39. Gamma butyrobetaine transport in via ABC system
   ATP [cytosol] + H2O [cytosol] + Gamma-butyrobetaine [extracellular space] => ADP [cytosol] + Gamma-butyrobetaine [cytosol] + H+ [cytosol] + Phosphate [cytosol]
   Genes: WP_187428627.1

40. D-glucose transport via ABC system, EC 3.6.3.17
   ATP [cytosol] + H2O [cytosol] + D-Glucose [extracellular space] => ADP [cytosol] + D-Glucose [cytosol] + H+ [cytosol] + Phosphate [cytosol]
   Genes: WP_187428567.1 or (WP_187430309.1 and WP_187432215.1 and WP_187432217.1)

41. D-glucose transport via PEP:Pyr PTS
   Phosphoenolpyruvate [cytosol] + D-Glucose [extracellular space] => D-Glucose 6-phosphate [cytosol] + Pyruvate [cytosol]
   Genes: WP_187432318.1 or (WP_187429094.1 and WP_187432318.1)

42. L-glutamine transport via ABC system, EC 3.6.3.21
   ATP [cytosol] + H2O [cytosol] + L-Glutamine [extracellular space] => ADP [cytosol] + L-Glutamine [cytosol] + H+ [cytosol] + Phosphate [cytosol]
   Genes: WP_187428179.1

43. L-glutamate transport via ABC system, EC 3.6.3.21
   ATP [cytosol] + H2O [cytosol] + L-Glutamate [extracellular space] => ADP [cytosol] + L-Glutamate [cytosol] + H+ [cytosol] + Phosphate [cytosol]
   Genes: (WP_187428178.1 and WP_187428179.1) or (WP_187431266.1 and WP_187431268.1 and WP_187431269.1)

44. Glycine transport via ABC system
   ATP [cytosol] + H2O [cytosol] + Glycine [periplasm] => ADP [cytosol] + Glycine [cytosol] + H+ [cytosol] + Phosphate [cytosol]
   Genes: (WP_187431574.1 and WP_187431575.1 and WP_187431576.1 and WP_187431577.1) or (WP_187429342.1 and WP_187429345.1 and WP_187429385.1 and WP_187430745.1 and WP_187430747.1)

45. Glycine betaine transport via ABC system
   ATP [cytosol] + H2O [cytosol] + Glycine betaine [extracellular space] => ADP [cytosol] + Glycine betaine [cytosol] + H+ [cytosol] + Phosphate [cytosol]
   Genes: WP_187428627.1 or (WP_187430797.1 and WP_187430798.1) or (WP_187430797.1 and WP_187430912.1)

46. Glycine betaine transport via proton symport, reversible
   Glycine betaine [extracellular space] + H+ [extracellular space] <=> Glycine betaine [cytosol] + H+ [cytosol]
   Genes: WP_187429733.1

47. Sn-Glycerol 3-phosphate transport via ABC system, EC 3.6.3.20
   ATP [cytosol] + H2O [cytosol] + Glycerol 3-phosphate [extracellular space] => ADP [cytosol] + Glycerol 3-phosphate [cytosol] + H+ [cytosol] + Phosphate [cytosol]
   Genes: (WP_187428918.1 and WP_187429448.1) or (WP_187428808.1 and WP_187429448.1 and WP_187431649.1) or (WP_187429876.1 and WP_187429878.1 and WP_187431650.1) or (WP_187429880.1 and WP_187429881.1 and WP_187429882.1 and WP_187429943.1)

48. Bicarbonate transport via ABC
   ATP [cytosol] + H2O [cytosol] + Bicarbonate [extracellular space] => ADP [cytosol] + H+ [cytosol] + Bicarbonate [cytosol] + Phosphate [cytosol]
   Genes: WP_187430836.1

49. Hexanesulfonate transport via ABC system
   ATP [cytosol] + H2O [cytosol] + Hexanesulfonate [extracellular space] => ADP [cytosol] + H+ [cytosol] + Phosphate [cytosol] + Hexanesulfonate [cytosol]
   Genes: WP_187431236.1 and WP_187431674.1

50. L-histidine transport via ABC system, EC 3.6.3.21
   ATP [cytosol] + H2O [cytosol] + L-Histidine [extracellular space] => ADP [cytosol] + H+ [cytosol] + L-Histidine [cytosol] + Phosphate [cytosol]
   Genes: WP_187429287.1 and WP_187429383.1 and WP_187430248.1

51. Hydroquinone transport inout via proton symport
   H+ [extracellular space] + Hydroquinone [extracellular space] <=> H+ [cytosol] + Hydroquinone [cytosol]

52. L-isoleucine transport via ABC system
   ATP [cytosol] + H2O [cytosol] + L-Isoleucine [extracellular space] => ADP [cytosol] + H+ [cytosol] + L-Isoleucine [cytosol] + Phosphate [cytosol]
   Genes: (WP_187428777.1 and WP_187430677.1 and WP_187430683.1 and WP_187431518.1) or (WP_187428780.1 and WP_187430679.1 and WP_187431506.1 and WP_187431507.1 and WP_187431518.1)

53. Inositol transport in via ABC transport
   ATP [cytosol] + H2O [cytosol] + Myo-Inositol [extracellular space] => ADP [cytosol] + H+ [cytosol] + Myo-Inositol [cytosol] + Phosphate [cytosol]
   Genes: WP_187428571.1

54. Isethionate transport via ABC system
   ATP [cytosol] + H2O [cytosol] + Isethionate [extracellular space] => ADP [cytosol] + H+ [cytosol] + Phosphate [cytosol] + Isethionate [cytosol]
   Genes: WP_187431236.1 and WP_187431674.1

55. Lactose transport via ABC system (import)
   ATP [cytosol] + H2O [cytosol] + Lactose [extracellular space] => ADP [cytosol] + H+ [cytosol] + Lactose [cytosol] + Phosphate [cytosol]
   Genes: WP_187432214.1 or (WP_187431634.1 and WP_187431649.1)

56. Cysteate transport via ABC system
   ATP [cytosol] + H2O [cytosol] + L-Cysteate [extracellular space] => ADP [cytosol] + H+ [cytosol] + Phosphate [cytosol] + L-Cysteate [cytosol]
   Genes: WP_187431236.1 and WP_187431674.1

57. L-leucine transport via ABC system
   ATP [cytosol] + H2O [cytosol] + L-Leucine [extracellular space] => ADP [cytosol] + H+ [cytosol] + L-Leucine [cytosol] + Phosphate [cytosol]
   Genes: (WP_187428777.1 and WP_187430677.1 and WP_187430683.1 and WP_187431518.1) or (WP_187428780.1 and WP_187430679.1 and WP_187431507.1 and WP_187431518.1) or (WP_187428780.1 and WP_187430679.1 and WP_187431506.1 and WP_187431507.1 and WP_187431518.1)

58. L lysine transport out via proton antiport reversible
   L-Lysine [cytosol] + H+ [extracellular space] => H+ [cytosol] + L-Lysine [extracellular space]
   Genes: WP_187430199.1

59. D malate transport in via proton symport
   H+ [extracellular space] + D-Malate [extracellular space] => H+ [cytosol] + D-Malate [cytosol]

60. Maltose transport via ABC system, EC 3.6.3.19
   ATP [cytosol] + H2O [cytosol] + Maltose [extracellular space] => ADP [cytosol] + H+ [cytosol] + Maltose [cytosol] + Phosphate [cytosol]
   Genes: WP_187428567.1 or WP_187429445.1 or WP_187432218.1 or (WP_187428568.1 and WP_187429738.1) or (WP_187428918.1 and WP_187429448.1) or (WP_187430309.1 and WP_187432215.1 and WP_187432217.1)

61. MALTHPabc
   ATP [cytosol] + H2O [cytosol] + Maltoheptaose [extracellular space] => ADP [cytosol] + H+ [cytosol] + Maltoheptaose [cytosol] + Phosphate [cytosol]
   Genes: WP_187430309.1 and WP_187432215.1 and WP_187432217.1

62. Maltohexaose transport via ABC system
   ATP [cytosol] + H2O [cytosol] + Maltohexaose [extracellular space] => ADP [cytosol] + H+ [cytosol] + Maltohexaose [cytosol] + Phosphate [cytosol]
   Genes: WP_187432218.1

63. Maltose transport via PEP:Pyr PTS
   Phosphoenolpyruvate [cytosol] + Maltose [extracellular space] => Maltose 6'-phosphate [cytosol] + Pyruvate [cytosol]
   Genes: WP_187432318.1 or (WP_187429094.1 and WP_187432318.1)

64. Maltotriose transport via ABC system, EC 3.6.3
   ATP [cytosol] + H2O [cytosol] + Maltotriose [extracellular space] => ADP [cytosol] + H+ [cytosol] + Maltotriose [cytosol] + Phosphate [cytosol]
   Genes: WP_187428567.1 or WP_187432218.1

65. Mannobiose transport via ABC transporter
   ATP [cytosol] + H2O [cytosol] + Mannobiose (beta-1,4) [extracellular space] => ADP [cytosol] + H+ [cytosol] + Phosphate [cytosol] + Mannobiose (beta-1,4) [cytosol]
   Genes: WP_187428708.1

66. D-mannose transport via PEP:Pyr PTS
   Phosphoenolpyruvate [cytosol] + D-Mannose [extracellular space] => D-Mannose 6-phosphate [cytosol] + Pyruvate [cytosol]
   Genes: WP_187432318.1 or (WP_187429094.1 and WP_187432318.1)

67. Melibiose transport via ABC system (import)
   ATP [cytosol] + H2O [cytosol] + Melibiose [extracellular space] => ADP [cytosol] + H+ [cytosol] + Melibiose [cytosol] + Phosphate [cytosol]
   Genes: WP_187428567.1

68. L-methionine transport via ABC system
   ATP [cytosol] + H2O [cytosol] + L-Methionine [extracellular space] => ADP [cytosol] + H+ [cytosol] + L-Methionine [cytosol] + Phosphate [cytosol]
   Genes: WP_187428627.1 or WP_187428982.1 or WP_187429872.1

69. L methionine S oxide transport via ABC system
   ATP [cytosol] + H2O [cytosol] + L Methionine S oxide [extracellular space] => ADP [cytosol] + H+ [cytosol] + Phosphate [cytosol] + L Methionine S oxide [cytosol]
   Genes: WP_187428627.1 or WP_187428982.1

70. L methionine R oxide transport via ABC system
   ATP [cytosol] + H2O [cytosol] + L methionine R oxide [extracellular space] => ADP [cytosol] + H+ [cytosol] + Phosphate [cytosol] + L methionine R oxide [cytosol]
   Genes: WP_187428627.1 or WP_187428982.1

71. Magnesium transport in/out via permease (no H+)
   Magnesium [extracellular space] => Magnesium [cytosol]
   Genes: WP_187430884.1

72. Manganese transport via ABC system, EC 3.6.3.35
   ATP [cytosol] + H2O [cytosol] + Mn2+ [extracellular space] => ADP [cytosol] + H+ [cytosol] + Mn2+ [cytosol] + Phosphate [cytosol]
   Genes: WP_187428099.1 or WP_187431033.1 or (WP_187428246.1 and WP_187428247.1 and WP_187428248.1 and WP_187428249.1)

73. Mannitol transport via PEP:Pyr PTS
   Phosphoenolpyruvate [cytosol] + D-Mannitol [extracellular space] => D-Mannitol 1-phosphate [cytosol] + Pyruvate [cytosol]
   Genes: WP_187432318.1 or (WP_187429094.1 and WP_187432318.1)

74. Methanesulfonate transport via ABC system
   ATP [cytosol] + H2O [cytosol] + Methanesulfonate [extracellular space] => ADP [cytosol] + H+ [cytosol] + Methanesulfonate [cytosol] + Phosphate [cytosol]
   Genes: WP_187431236.1 and WP_187431674.1

75. Active co2 transporter facilitator (periplasm)
   3 H+ [cytosol] + H2O [cytosol] + Nicotinamide adenine dinucleotide phosphate - reduced [cytosol] + CO2 [periplasm] + Plastoquinone [periplasm] => Bicarbonate [cytosol] + Nicotinamide adenine dinucleotide phosphate [cytosol] + 3 H+ [periplasm] + Plastoquinol [periplasm]
   Genes: WP_187428658.1 and WP_187428659.1 and WP_187430218.1

76. Ammonia ireversible transport (periplasm)
   H+ [periplasm] + Ammonium [periplasm] => H+ [cytosol] + Ammonium [cytosol]
   Genes: WP_187428059.1

77. Nickel transport via ABC system, EC 3.6.3.24
   ATP [cytosol] + H2O [cytosol] + Nickel [extracellular space] => ADP [cytosol] + H+ [cytosol] + Nickel [cytosol] + Phosphate [cytosol]
   Genes: WP_187428708.1 or WP_187429707.1

78. Nitrate transport in via proton symport
   H+ [extracellular space] + Nitrate [extracellular space] => H+ [cytosol] + Nitrate [cytosol]
   Genes: WP_187429320.1

79. O-antigen unit (O5) translocase
   H+ [periplasm] + Undecaprenyl diphosphate galactose-rhamnose-mannose-abequose-acetyl [cytosol] => H+ [cytosol] + Undecaprenyl diphosphate galactose-rhamnose-mannose-abequose-acetyl [periplasm]

80. O-antigen unit (O5) translocase
   Undecaprenyl diphosphate galactose-rhamnose-mannose-abequose-acetyl [periplasm] => Undecaprenyl diphosphate galactose-rhamnose-mannose-abequose-acetyl [extracellular space]

81. Octadecanoate transport via proton symport
   H+ [periplasm] + Octadecanoate (n-C18:0) [periplasm] => H+ [cytosol] + Octadecanoate (n-C18:0) [cytosol]
   Genes: WP_187428062.1

82. Octadecenoate transport via proton symport
   H+ [periplasm] + Octadecenoate (n-C18:1) [periplasm] => H+ [cytosol] + Octadecenoate (n-C18:1) [cytosol]
   Genes: WP_187428062.1

83. Pdima translocase
   Phthiocerol dimycocerosate A (Mtb) [cytosol] => Phthiocerol dimycocerosate A (Mtb) [extracellular space]

84. Phosphate transport via ABC system, EC 3.6.3.27
   ATP [cytosol] + H2O [cytosol] + Phosphate [extracellular space] => ADP [cytosol] + H+ [cytosol] + 2 Phosphate [cytosol]
   Genes: WP_187428921.1 or WP_187430729.1 or (WP_187428430.1 and WP_187430729.1) or (WP_187428921.1 and WP_187430729.1) or (WP_187430729.1 and WP_187430730.1 and WP_187430731.1)

85. Phosphate transport in/out via three Na+ symporter
   3 Sodium [extracellular space] + Phosphate [extracellular space] => 3 Sodium [cytosol] + Phosphate [cytosol]
   Genes: WP_187431647.1

86. L-proline transport via ABC system
   ATP [cytosol] + H2O [cytosol] + L-Proline [extracellular space] => ADP [cytosol] + H+ [cytosol] + Phosphate [cytosol] + L-Proline [cytosol]
   Genes: WP_187428627.1 or (WP_187430797.1 and WP_187430798.1) or (WP_187430797.1 and WP_187430912.1)

87. Putrescine transport via ABC system, EC 3.6.3.31
   ATP [cytosol] + H2O [cytosol] + Putrescine [extracellular space] => ADP [cytosol] + H+ [cytosol] + Phosphate [cytosol] + Putrescine [cytosol]
   Genes: (WP_187431624.1 and WP_187431625.1) or (WP_187429893.1 and WP_187429894.1 and WP_187431625.1) or (WP_187429892.1 and WP_187429894.1 and WP_187429895.1 and WP_187431624.1) or (WP_187429892.1 and WP_187431623.1 and WP_187431624.1 and WP_187431625.1) or (WP_187430694.1 and WP_187430695.1 and WP_187430696.1 and WP_187430697.1)

88. L-rhamnose transport (ATP-dependent)
   ATP [cytosol] + H2O [cytosol] + L-Rhamnose [extracellular space] => ADP [cytosol] + H+ [cytosol] + Phosphate [cytosol] + L-Rhamnose [cytosol]
   Genes: WP_187432236.1 and WP_187432237.1 and WP_187432243.1 and WP_187432261.1 and WP_187432267.1

89. Salicin transport via PEP:Pyr PTS
   Phosphoenolpyruvate [cytosol] + Salicin [extracellular space] => Pyruvate [cytosol] + Salicin 6-phosphate [cytosol]
   Genes: WP_187429094.1 and WP_187432318.1

90. L-serine transport via ABC system (periplasm)
   ATP [cytosol] + H2O [cytosol] + L-Serine [periplasm] => ADP [cytosol] + H+ [cytosol] + Phosphate [cytosol] + L-Serine [cytosol]
   Genes: WP_187429342.1 and WP_187429345.1 and WP_187429385.1 and WP_187430745.1 and WP_187430747.1

91. Sulfate transport in via proton symport
   H+ [extracellular space] + Sulfate [extracellular space] => H+ [cytosol] + Sulfate [cytosol]
   Genes: WP_187429949.1

92. Spermidine transport via ABC system, EC 3.6.3.31
   ATP [cytosol] + H2O [cytosol] + Spermidine [extracellular space] => ADP [cytosol] + H+ [cytosol] + Phosphate [cytosol] + Spermidine [cytosol]
   Genes: (WP_187429892.1 and WP_187429895.1) or (WP_187431624.1 and WP_187431625.1) or (WP_187429893.1 and WP_187429894.1 and WP_187431625.1) or (WP_187429892.1 and WP_187429894.1 and WP_187429895.1 and WP_187431624.1) or (WP_187429892.1 and WP_187431623.1 and WP_187431624.1 and WP_187431625.1)

93. Sulfur diffusion
   Sulfur [extracellular space] <=> Sulfur [cytosol]
   Genes: none (spontaneous)

94. Sucrose transport via PEP:Pyr PTS
   Phosphoenolpyruvate [cytosol] + Sucrose [extracellular space] => Pyruvate [cytosol] + Sucrose 6-phosphate [cytosol]
   Genes: WP_187432318.1 or (WP_187429094.1 and WP_187432318.1)

95. Sucrose ABC transporter (periplasm)
   ATP [cytosol] + H2O [cytosol] + Sucrose [periplasm] => ADP [cytosol] + H+ [cytosol] + Phosphate [cytosol] + Sucrose [cytosol]
   Genes: WP_187429191.1 and WP_187429192.1 and WP_187429193.1 and WP_187431132.1

96. Sulfoacetate transport via ABC system
   ATP [cytosol] + H2O [cytosol] + Sulfoacetate [extracellular space] => ADP [cytosol] + H+ [cytosol] + Phosphate [cytosol] + Sulfoacetate [cytosol]
   Genes: WP_187431236.1 and WP_187431674.1

97. Sulfate transport via ABC system, EC 3.6.3.25
   ATP [cytosol] + H2O [cytosol] + Sulfate [extracellular space] => ADP [cytosol] + H+ [cytosol] + Phosphate [cytosol] + Sulfate [cytosol]
   Genes: WP_187428627.1 or WP_187431674.1

98. Tartrate/succinate antiporter
   Succinate [cytosol] + L-tartrate [extracellular space] <=> L-tartrate [cytosol] + Succinate [extracellular space]

99. Taurine transport via ABC system, EC 3.6.3.36
   ATP [cytosol] + H2O [cytosol] + Taurine [extracellular space] => ADP [cytosol] + H+ [cytosol] + Phosphate [cytosol] + Taurine [cytosol]
   Genes: WP_187431033.1 or (WP_187431236.1 and WP_187431674.1) or (WP_187428152.1 and WP_187428153.1 and WP_187428154.1)

100. Thiamine transport via ABC system
   ATP [cytosol] + H2O [cytosol] + Thiamin [extracellular space] => ADP [cytosol] + H+ [cytosol] + Phosphate [cytosol] + Thiamin [cytosol]
   Genes: WP_187429143.1 and WP_187429144.1 and WP_187429145.1

101. Trehalose  transport via ABC system
   ATP [cytosol] + H2O [cytosol] + Trehalose [extracellular space] => ADP [cytosol] + H+ [cytosol] + Phosphate [cytosol] + Trehalose [cytosol]
   Genes: WP_187428567.1 or (WP_187430309.1 and WP_187432215.1 and WP_187432217.1)

102. Trehalose transport via PEP:Pyr PTS, EC 2.7.1.69
   Phosphoenolpyruvate [cytosol] + Trehalose [extracellular space] => Pyruvate [cytosol] + Alpha,alpha'-Trehalose 6-phosphate [cytosol]
   Genes: WP_187432318.1 or (WP_187429094.1 and WP_187432318.1)

103. Thiosulfate transport via ABC system, EC 3.6.3.25
   ATP [cytosol] + H2O [cytosol] + Thiosulfate [extracellular space] => ADP [cytosol] + H+ [cytosol] + Phosphate [cytosol] + Thiosulfate [cytosol]
   Genes: WP_187428627.1 or WP_187431674.1

104. Tetradecanoate transport via proton symport
   H+ [periplasm] + Tetradecanoate (n-C14:0) [periplasm] => H+ [cytosol] + Tetradecanoate (n-C14:0) [cytosol]
   Genes: WP_187429546.1

105. L-valine transport via ABC system
   ATP [cytosol] + H2O [cytosol] + L-Valine [extracellular space] => ADP [cytosol] + H+ [cytosol] + Phosphate [cytosol] + L-Valine [cytosol]
   Genes: (WP_187428777.1 and WP_187430677.1 and WP_187430683.1 and WP_187431518.1) or (WP_187428780.1 and WP_187430679.1 and WP_187431506.1 and WP_187431507.1 and WP_187431518.1)

106. Xanthine transport in via proton symport
   H+ [extracellular space] + Xanthine [extracellular space] => H+ [cytosol] + Xanthine [cytosol]
   Genes: WP_187428145.1

107. D-xylose transport via ABC system
   ATP [cytosol] + H2O [cytosol] + D-Xylose [extracellular space] => ADP [cytosol] + H+ [cytosol] + Phosphate [cytosol] + D-Xylose [cytosol]
   Genes: (WP_187428196.1 and WP_187430857.1 and WP_187431205.1) or (WP_187428821.1 and WP_187428822.1 and WP_187430510.1) or (WP_187430309.1 and WP_187432215.1 and WP_187432217.1) or (WP_187432236.1 and WP_187432237.1 and WP_187432243.1 and WP_187432261.1 and WP_187432267.1)

108. Zinc transport via ABC system, EC 3.6.3.5
   ATP [cytosol] + H2O [cytosol] + Zinc [extracellular space] => ADP [cytosol] + H+ [cytosol] + Phosphate [cytosol] + Zinc [cytosol]
   Genes: WP_187428099.1 or WP_187431033.1

109. Acetoin transport via ABC system
   ATP [cytosol] + H2O [cytosol] + R Acetoin [extracellular space] => ADP [cytosol] + H+ [cytosol] + Phosphate [cytosol] + R Acetoin [cytosol]
   Genes: WP_187428099.1 and WP_187428982.1 and WP_187429227.1

110. Acetoin efflux  via ABC system
   ATP [cytosol] + H2O [cytosol] + R Acetoin [cytosol] => ADP [cytosol] + H+ [cytosol] + Phosphate [cytosol] + R Acetoin [extracellular space]
   Genes: WP_187428099.1 and WP_187428982.1 and WP_187429227.1

111. D-ribose transport via ABC system, EC 3.6.3.17
   ATP [cytosol] + H2O [cytosol] + D-Ribose [extracellular space] => ADP [cytosol] + H+ [cytosol] + Phosphate [cytosol] + D-Ribose [cytosol]
   Genes: (WP_187428837.1 and WP_187431205.1) or (WP_187430328.1 and WP_187431111.1) or (WP_187428196.1 and WP_187428347.1 and WP_187430353.1) or (WP_187430309.1 and WP_187432215.1 and WP_187432217.1) or (WP_187431205.1 and WP_187431207.1 and WP_187431209.1) or (WP_187431205.1 and WP_187431207.1 and WP_187432245.1)

112. D ribose transport out via ABC system
   ATP [cytosol] + H2O [cytosol] + D-Ribose [cytosol] => ADP [cytosol] + H+ [cytosol] + Phosphate [cytosol] + D-Ribose [extracellular space]
   Genes: WP_187431205.1 and WP_187431207.1 and WP_187432245.1